Pathway: DNA replication - Klebsiella aerogenes EA1509E
KEGG pathway ear03030
Organism: Klebsiella aerogenes EA1509E (Prokaryotes > Bacteria > Enterobacteria > Klebsiella)
The steps and any description are KEGG's general ones. This genome's genes are matched to them by orthology.
Class: Genetic Information Processing > Replication and repair

A complex network of interacting proteins and enzymes is required for DNA replication. Generally, DNA replication follows a multistep enzymatic pathway. At the DNA replication fork, a DNA helicase (DnaB or MCM complex) precedes the DNA synthetic machinery and unwinds the duplex parental DNA in cooperation with the SSB or RPA. On the leading strand, replication occurs continuously in a 5 to 3 direction, whereas on the lagging strand, DNA replication occurs discontinuously by synthesis and joining of short Okazaki fragments. In prokaryotes, the leading strand replication apparatus consists of a DNA polymerase (pol III core), a sliding clamp (beta), and a clamp loader (gamma delta complex). The DNA primase (DnaG) is needed to form RNA primers. Normally, during replication of the lagging-strand DNA template, an RNA primer is removed either by an RNase H or by the 5 to 3 exonuclease activity of DNA pol I, and the DNA ligase joins the Okazaki fragments. In eukaryotes, three DNA polymerases (alpha, delta, and epsilon) have been identified. DNA primase forms a permanent complex with DNA polymerase alpha. PCNA and RFC function as a clamp and a clamp loader. FEN 1 and RNase H1 remove the RNA from the Okazaki fragments and DNA ligase I joins the DNA.

Genes:
CCG28847: DNA ligase (EC 6.5.1.2) [K01972; EC 6.5.1.2]
CCG32715: DNA ligase (EC 6.5.1.2), LigB [K01972; EC 6.5.1.2]
CCG29364: Replicative DNA helicase (EC 3.6.1.-) [K02314; EC 5.6.2.3]
CCG32009: Replicative DNA helicase (EC 3.6.1.-) in PFGI-1-like cluster [K02314; EC 5.6.2.3]
CCG32301: Replicative DNA helicase (EC 3.6.1.-) [K02314; EC 5.6.2.3]
CCG33249: DNA primase (EC 2.7.7.-) [K02316; EC 2.7.7.101]
CCG32541: DNA polymerase I (EC 2.7.7.7) [K02335; EC 2.7.7.7]
CCG31636: DNA polymerase III alpha subunit (EC 2.7.7.7) [K02337; EC 2.7.7.7]
CCG32599: DNA polymerase III beta subunit (EC 2.7.7.7) [K02338; EC 2.7.7.7]
CCG32086: DNA polymerase III chi subunit (EC 2.7.7.7) [K02339; EC 2.7.7.7]
CCG31194: DNA polymerase III delta subunit (EC 2.7.7.7) [K02340; EC 2.7.7.7]
CCG30643: DNA polymerase III delta prime subunit (EC 2.7.7.7) [K02341; EC 2.7.7.7]
CCG28743: COG0847: DNA polymerase III, epsilon subunit and related 3'-5' exonucleases [K02342; EC 2.7.7.7]
CCG31608: DNA polymerase III epsilon subunit (EC 2.7.7.7) [K02342; EC 2.7.7.7]
CCG31379: DNA polymerase III subunits gamma and tau (EC 2.7.7.7) [K02343; EC 2.7.7.7]
CCG31884: DNA polymerase III psi subunit (EC 2.7.7.7) [K02344; EC 2.7.7.7]
CCG29448: DNA polymerase III theta subunit (EC 2.7.7.7) [K02345; EC 2.7.7.7]
CCG29693: DNA polymerase III theta subunit (EC 2.7.7.7) [K02345; EC 2.7.7.7]
CCG28696: Single-stranded DNA-binding protein [K03111]
CCG32292: Single-stranded DNA-binding protein [K03111]
CCG31609: Ribonuclease HI (EC 3.1.26.4) [K03469; EC 3.1.26.4]
CCG31637: Ribonuclease HII (EC 3.1.26.4) [K03470; EC 3.1.26.4]
